One subsystem of Lactobacillus salivarius strain KLW003 (Tjmoutinho/Lactobacillus), a genome-scale metabolic model of Ligilactobacillus salivarius: 4 reactions and 4 genes.
The model file names no subsystems; reactions are grouped by the subsystem or pathway that their identifiers have in BiGG, VMH, KEGG or MetaCyc, so a group may be only a fragment of its pathway.

- H2O + N-Formyl-L-aspartate <-> L-Aspartate + Formate in the cytosol. N-Formyl-L-aspartate amidohydrolase (EC 3.5.1.15, 3.5.1.8), encoded by 1624__SBML_DOT^SBML_DOT__peg_._2218.
- L-Glutamate + Formamide -> H2O + N-Formimino-L-glutamate in the cytosol. N-Formimino-L-glutamate formiminohydrolase (EC 3.5.3.8), encoded by 1624__SBML_DOT^SBML_DOT__peg_._1661.
- L-Glutamate + 5-Formiminotetrahydrofolate <-> Tetrahydrofolate + N-Formimino-L-glutamate in the cytosol. 5-Formiminotetrahydrofolate:L-glutamate N-formiminotransferase (EC 2.1.2.5), encoded by 1624__SBML_DOT^SBML_DOT__peg_._2148.
- D-erythro-imidazol-glycerol-phosphate -> H2O + imidazole acetol-phosphate in the cytosol. D-erythro-1-(Imidazol-4-yl)glycerol 3-phosphate hydro-lyase (EC 4.2.1.19), encoded by 1624__SBML_DOT^SBML_DOT__peg_._61.

Genes: 1624__SBML_DOT^SBML_DOT__peg_._2218, 1624__SBML_DOT^SBML_DOT__peg_._1661, 1624__SBML_DOT^SBML_DOT__peg_._61, 1624__SBML_DOT^SBML_DOT__peg_._2148

Subsystem: Histidine metabolism